One subsystem of Path2Models BMID000000140768, a genome-scale metabolic model of Streptomyces griseus subsp. griseus (strain JCM 4626 / NBRC 13350): 20 reactions and 27 genes.
The model assigns no subsystems; reactions are grouped by the KEGG pathway of their KEGG reaction, so a group may be only a fragment of its pathway. Arrows are two-way because the pipeline did not curate directions.

1. D-fructose-1,6-bisphosphate D-glyceraldehyde-3-phosphate-lyase (glycerone-phosphate-forming), EC 4.1.2.13
   D-fructofuranose 1,6-bisphosphate(4-) <-> D-glyceraldehyde 3-phosphate + glycerone phosphate  (intracellular)
   Genes: SGR_285 or SGR_3418 or SGR_4249
   KEGG R01068, R01070

2. D-glyceraldehyde-3-phosphate:NAD+ oxidoreductase (phosphorylating), EC 1.2.1.12, 1.2.1.13, 1.2.1.59
   H(+) + NADH(2-) + 3-phosphonato-D-glyceroyl phosphate(4-) <-> D-glyceraldehyde 3-phosphate + NAD(+) + phosphate  (intracellular)
   Genes: SGR_5573 or SGR_936
   KEGG R01061

3. D-glyceraldehyde-3-phosphate aldose-ketose-isomerase, EC 5.3.1.1
   glycerone phosphate <-> D-glyceraldehyde 3-phosphate  (intracellular)
   Genes: SGR_5575
   KEGG R01015

4. Sedoheptulose-7-phosphate:D-glyceraldehyde-3-phosphate glycolaldehyde transferase, EC 2.2.1.1
   sedoheptulose 7-phosphate(2-) + D-glyceraldehyde 3-phosphate <-> D-xylulose 5-phosphate(2-) + D-ribose 5-phosphate  (intracellular)
   Genes: SGR_4907 or SGR_5588 or SGR_921 or SGR_922
   KEGG R01641

5. D-ribose-5-phosphate aldose-ketose-isomerase, EC 5.3.1.20, 5.3.1.6
   D-ribulose 5-phosphate(2-) <-> D-ribose 5-phosphate  (intracellular)
   Genes: SGR_4915
   KEGG R01056

6. D-Ribulose-5-phosphate 3-epimerase, EC 5.1.3.1
   D-xylulose 5-phosphate(2-) <-> D-ribulose 5-phosphate(2-)  (intracellular)
   Genes: SGR_6063
   KEGG R01529

7. D-Fructose 6-phosphate:D-glyceraldehyde-3-phosphate glycolaldehyde transferase, EC 2.2.1.1
   D-xylulose 5-phosphate(2-) + D-erythrose 4-phosphate(2-) <-> D-glyceraldehyde 3-phosphate + beta-D-fructofuranose 6-phosphate(2-)  (intracellular)
   Genes: SGR_4907 or SGR_5588 or SGR_921 or SGR_922
   KEGG R01067, R01830

8. D-Xylulose 5-phosphate D-glyceraldehyde-3-phosphate-lyase (adding phosphate; acetyl-phosphate-forming), EC 4.1.2.22, 4.1.2.9
   H2O + acetyl phosphate(2-) + D-glyceraldehyde 3-phosphate <-> D-xylulose 5-phosphate(2-) + phosphate  (intracellular)
   Genes: SGR_6763
   KEGG R01621

9. D-glyceraldehyde-3-phosphate:NADP+ oxidoreductase (phosphorylating), EC 1.2.1.13, 1.2.1.59
   H(+) + 3-phosphonato-D-glyceroyl phosphate(4-) + NADPH <-> NADP(+) + D-glyceraldehyde 3-phosphate + phosphate  (intracellular)
   Genes: SGR_5573 or SGR_936
   KEGG R01063

10. (S)-malate:NADP+ oxidoreductase, EC 1.1.1.299, 1.1.1.82
   H(+) + oxaloacetate + NADPH <-> NADP(+) + (S)-malate  (intracellular)
   Genes: SGR_2711
   KEGG R00343

11. (S)-malate:NAD+ oxidoreductase, EC 1.1.1.299, 1.1.1.37, 1.1.1.38
   H(+) + NADH(2-) + oxaloacetate <-> NAD(+) + (S)-malate  (intracellular)
   Genes: SGR_2711
   KEGG R00342

12. (S)-malate:NAD+ oxidoreductase (decarboxylating), EC 1.1.1.38, 1.1.1.39, 1.1.1.40, 4.1.1.3
   NAD(+) + (S)-malate <-> NADH(2-) + CO(2) + pyruvate  (intracellular)
   Genes: SGR_2236 or SGR_4581
   KEGG R00214

13. phosphate:oxaloacetate carboxy-lyase (adding phosphate;phosphoenolpyruvate-forming), EC 4.1.1.31
   H(+) + oxaloacetate + phosphate <-> CO(2) + H2O + phosphoenolpyruvate  (intracellular)
   Genes: SGR_4379 or SGR_2556
   KEGG R00345

14. ATP:oxaloacetate carboxy-lyase (transphosphorylating;phosphoenolpyruvate-forming), EC 4.1.1.49
   CO(2) + ADP + phosphoenolpyruvate <-> ATP + oxaloacetate  (intracellular)
   Genes: SGR_2556 or SGR_4379
   KEGG R00341

15. L-Aspartate:2-oxoglutarate aminotransferase, EC 2.6.1.1
   oxaloacetate + L-glutamate <-> 2-oxoglutarate + L-aspartate(1-)  (intracellular)
   Genes: SGR_3484 or SGR_2554 or SGR_5548
   KEGG R00355

16. L-Alanine:2-oxoglutarate aminotransferase, EC 2.6.1.2
   pyruvate + L-glutamate <-> 2-oxoglutarate + L-alanine zwitterion  (intracellular)
   Genes: SGR_2554 or SGR_5548 or SGR_5724 or SGR_3484
   KEGG R00258

17. ATP:pyruvate,phosphate phosphotransferase, EC 2.7.9.1
   pyruvate + ATP + phosphate <-> H(+) + diphosphate(3-) + AMP + phosphoenolpyruvate  (intracellular)
   Genes: SGR_5048
   KEGG R00206

18. D-Fructose-1,6-bisphosphate 1-phosphohydrolase, EC 3.1.3.11
   H2O + D-fructofuranose 1,6-bisphosphate(4-) <-> beta-D-fructofuranose 6-phosphate(2-) + phosphate  (intracellular)
   Genes: SGR_2478 or SGR_2110 or SGR_6306
   KEGG R00762, R04780

19. Sedoheptulose 1,7-bisphosphate D-glyceraldehyde-3-phosphate-lyase, EC 4.1.2.-, 4.1.2.13
   D-erythrose 4-phosphate(2-) + glycerone phosphate <-> sedoheptulose 1,7-bisphosphate(4-)  (intracellular)
   Genes: SGR_285 or SGR_3418 or SGR_4249
   KEGG R01829

20. ATP:3-phospho-D-glycerate 1-phosphotransferase, EC 2.7.2.3
   3-phosphonato-D-glyceroyl phosphate(4-) + ADP <-> 3-phospho-D-glycerate + ATP  (intracellular)
   Genes: SGR_5574
   KEGG R01512

Subsystem: Carbon fixation in photosynthetic organisms